tarmodelspmobe (hongzhonglu/AlphaGEM): Sulfur metabolism
Organism: an organism or community that the file does not name
14 reactions and 11 genes.

1. thiosulfate:cyanide sulfurtranserase, EC 2.8.1.1, 2.8.1.-
   hydrogen cyanide + thiosulfate <=> 2 H+ + sulphite + thiocyanate  (mitochondrion)
   Genes: Q9USJ1 or Q10215
   Note: added after new annotation (PR #142) | MetaNetX ID curated (PR #220) | model.S(606,3687) curated (PR #222)

2. hypotaurine:NAD+ oxidoreductase, EC 1.8.1.3
   H2O + NAD + hypotaurine => H+ + NADH + taurine  (cytosol)
   Note: added after the Biolog update (PR #149); rhea:17385;cysteamine S-phosphate_P Source

3. taurine dioxygenase, EC 1.14.11.-
   2-oxoglutarate + oxygen + taurine => aminoacetaldehyde + CO2 + H+ + succinate + sulphite  (cytosol)
   Genes: O74885
   Evidence: PMID 10482536

4. alkanesulfonate dioxygenase
   2-oxoglutarate + oxygen + alkanesulfonate <=> aminoacetaldehyde + CO2 + succinate + sulphite  (cytosol)
   Genes: O74885
   Note: Sulfur volatiles curation (PR #296)

5. sulfite reductase (NADPH2), EC 1.8.1.2
   4 H+ + 3 NADPH + sulphite => 3 H2O + hydrogen sulfide + 3 NADP(+)  (cytosol)
   Genes: Q09878 and Q1K9C2
   Note: model.S(601,786) curated (PR #222)

6. Hydrogen sulfide oxidation
   hydrogen sulfide + 2 oxygen => H+ + sulphate  (cytosol)
   Note: added after the Biolog update (PR #149); general sulfur metabolism_S Source

7. sulfate adenylyltransferase, EC 2.7.7.4
   ATP + H+ + sulphate => 5'-adenylyl sulfate + diphosphate  (cytosol)
   Genes: P78937
   Evidence: PMID 197388

8. adenylyl-sulfate kinase, EC 2.7.1.25
   5'-adenylyl sulfate + ATP => 3'-phospho-5'-adenylyl sulfate + ADP + H+  (cytosol)
   Genes: Q9P7G9
   Evidence: PMID 1654509

9. phosphoadenylyl-sulfate reductase (thioredoxin), EC 1.8.4.8
   3'-phospho-5'-adenylyl sulfate + TRX1 => adenosine 3',5'-bismonophosphate + H+ + sulphite + TRX1 disulphide  (cytosol)
   Genes: (Q9P7L1 and Q10270) or (O14463 and Q10270)
   Evidence: PMID 2203779
   Note: model.S(601,680) curated (PR #222)

10. 3',5'-bisphosphate nucleotidase, EC 3.1.3.7
   adenosine 3',5'-bismonophosphate + H2O => AMP + phosphate  (cytosol)
   Genes: O94505
   Evidence: PMID 7809627

11. 3-mercaptopyruvate sulfurtransferase, EC 2.8.1.2
   TRX1 + 3-mercaptopyruvate <=> hydrogen sulfide + pyruvate + TRX1 disulphide  (cytosol)
   Genes: Q9USJ1
   Note: Sulfur volatiles curation (PR #296)

12. trithionate thiosulfohydrolase, EC 3.12.1.1
   H2O + trithionate <=> sulphate + thiosulfate  (cytosol)
   Note: Sulfur volatiles curation (PR #296)

13. FMNH2-dependent alkanesulfonate monooxygenase, EC 1.14.14.5
   FMNH2 + oxygen + 2-hydroxyethane-1-sulfonate => FMN + glycolaldehyde + 2 H+ + H2O + sulphite  (cytosol)
   Note: added after the Biolog update (PR #149); rhea:29715;2-hydroxyethane-1-sulfonate_S Source | model.S(601,3793) curated (PR #222)

14. L-cysteine:2-oxoglutarate aminotransferase, EC 2.6.1.1
   2-oxoglutarate + L-cysteine <=> L-glutamate + 3-mercaptopyruvate  (cytosol)
   Note: Sulfur volatiles curation (PR #296)